Model Exported from COBRA Toolbox (emilpaulitz/PCM): MetaCyc:adenosine ribonucleotides de novo biosynthesis
Organism: an organism or community that the file does not name
3 reactions and 4 genes.

- Guanosine triphosphate + Aspartate + Inosine 5-Monophosphate -> Orthophosphate + Guanosine diphosphate + 2 H+, proton + adenylo-succinate in the chloroplast. IMP_L-Aspartate ligase (EC 6.3.4.4), encoded by ATKyr_1_3G52640.
- adenylo-succinate -> Adenosine 5-monophosphate + Fumarate in the chloroplast. N6-(1,2-dicarboxyethyl)AMP AMP-lyase (fumarate-forming) (EC 4.3.2.2), encoded by ATKyr_1_1G41430 or ATKyr_1_4G25870.
- Adenosine 5-triphosphate + Adenosine 5-monophosphate <-> 2 Adenosine 5-diphosphate in the chloroplast. ATP:AMP phosphotransferase (EC 2.7.4.3), encoded by ATKyr_1_5G35640.

Genes: ATKyr_1_5G35640, ATKyr_1_1G41430, ATKyr_1_4G25870, ATKyr_1_3G52640